KBase model GCF_000011365.1: Inorganic Ion Transport and Metabolism
Organism: Bradyrhizobium diazoefficiens USDA 110
14 reactions and 25 genes.
The model file names no subsystems; reactions are grouped by the subsystem or pathway that their identifiers have in BiGG, VMH, KEGG or MetaCyc, so a group may be only a fragment of its pathway.

- H+ [extracellular space] + Nitrite [extracellular space] ⇌ H+ [cytosol] + Nitrite [cytosol]. nitrite transport in via proton symport, reversible, encoded by blr3093 and blr2806 and blr2280.
- H2O [cytosol] + ATP [cytosol] + Cd2+ [cytosol] → ADP [cytosol] + Phosphate [cytosol] + H+ [cytosol] + Cd2+ [extracellular space]. Cadmium-translocating P-type ATPase (EC 3.6.3.3, 3.6.3.46, 3.A.3.-.-), encoded by bll0700 and blr2370 and blr4633.
- O2 + FMNH2 + Sulfoacetate → H2O + Glyoxalate + FMN + H+ + Sulfite in the cytosol. FMNH2-dependent monooxygenase (sulfoacetate), encoded by bll6451 and bll2235 and bll7010.
- H2O [cytosol] + ATP [cytosol] + Fe2+ [extracellular space] → ADP [cytosol] + Phosphate [cytosol] + H+ [cytosol] + Fe2+ [cytosol]. iron (II) transport via ABC system, encoded by blr6523.
- H2O [cytosol] + ATP [cytosol] + Phosphate [extracellular space] ⇌ ADP [cytosol] + 2 Phosphate [cytosol] + H+ [cytosol]. phosphate-transporting ATPase (EC 3.6.3.27, 3.A.1.7.-, 7.3.2.1), encoded by bll7999 and blr1093 and blr1092 and blr1094 and blr1091.
- H2O [cytosol] + ATP [cytosol] + Zn2+ [extracellular space] → ADP [cytosol] + Phosphate [cytosol] + Zn2+ [cytosol] + H+ [cytosol]. zinc transport via ABC system (EC 3.A.1.15.-, 7.2.2.s), encoded by bll7770 and bll7771 and bll7769.
- H2O [cytosol] + ATP [cytosol] + K+ [extracellular space] → ADP [cytosol] + Phosphate [cytosol] + H+ [cytosol] + K+ [cytosol]. K(+)-importing ATPase (EC 3.6.3.10, 3.6.3.12, 7.2.2.d), encoded by bll6778 or bll6779 or bll6777.
- O2 + Taurine + FMNH2 → H2O + FMN + H+ + Sulfite + Aminoacetaldehyde in the cytosol. FMN-dependent monooxygenase (taurine) (EC 1.14.14.5), encoded by bll6451 and bll2235 and bll7010.
- H2O [cytosol] + ATP [cytosol] + Sulfate [extracellular space] → ADP [cytosol] + Phosphate [cytosol] + Sulfate [cytosol] + H+ [cytosol]. sulfate-transporting ATPase (EC 3.6.3.25), encoded by blr1482 and blr1485 and blr1484 and blr1483.
- H2O [cytosol] + ATP [cytosol] + fe3 [extracellular space] → ADP [cytosol] + Phosphate [cytosol] + H+ [cytosol] + fe3 [cytosol]. ATP phosphohydrolase (ferric-ion-transporting) (EC 3.6.3.30, 7.2.2.e), no gene assigned.
- H2O [cytosol] + ATP [cytosol] + Hg2+ [cytosol] → ADP [cytosol] + Phosphate [cytosol] + H+ [cytosol] + Hg2+ [extracellular space]. Mercury (Hg+2) ABC transporter, encoded by bll0700 and blr2370 and blr4633.
- O2 + FMNH2 + ethanesulfonate → H2O + FMN + H+ + Acetaldehyde + Sulfite in the cytosol. FMNH2-dependent monooxygenase (ethanesulfonate), encoded by bll6451 and bll2235 and bll7010.
- H2O [cytosol] + ATP [cytosol] + H2S2O3 [extracellular space] → ADP [cytosol] + Phosphate [cytosol] + H+ [cytosol] + H2S2O3 [cytosol]. thiosulfate transport via ABC system (EC 3.6.3.25, 7.3.2.d), encoded by blr1482 or blr1485.
- O2 + FMNH2 + Isethionate → H2O + FMN + H+ + Sulfite + Glycolaldehyde in the cytosol. FMNH2-dependent monooxygenase (EC 1.14.14.5), encoded by bll6451 and bll2235 and bll7010.